outputA (diCenzo-GC/Tn-Core): Methane metabolism
Organism: an organism or community that the file does not name
5 reactions and 10 genes.
The model file names no subsystems; reactions are grouped by the subsystem or pathway that their identifiers have in BiGG, VMH, KEGG or MetaCyc, so a group may be only a fragment of its pathway.

1. D-Fructose-1,6-bisphosphate D-glyceraldehyde-3-phosphate-lyase (rxn00786_c0), EC 4.1.2.13
   D-fructose-1,6-bisphosphate ⇌ Glycerone-phosphate + Glyceraldehyde3-phosphate  (cytosol)
   Genes: (smb21192 or smb20199) or smc03983

2. D-Fructose-1,6-bisphosphate 1-phosphohydrolase (rxn00549_c0), EC 3.1.3.11
   H2O + D-fructose-1,6-bisphosphate → H+ + Phosphate + D-fructose-6-phosphate  (cytosol)
   Genes: smb20202

3. S-(hydroxymethyl)glutathione synthase (rxn04791), EC 4.4.1.22
   Formaldehyde + GSH ⇌ S-(Hydroxymethyl)glutathione  (cytosol)
   Genes: smb20186

4. S-(hydroxymethyl)glutathione dehydrogenase (rxn04792), EC 1.-.-.-, 1.1.1.284
   NAD + S-(Hydroxymethyl)glutathione ⇌ H+ + NADH + S-Formylglutathione  (cytosol)
   Genes: smb20170 or smc01270 or sma2113

5. S-Formylglutathione hydrolase (rxn00377), EC 3.1.2.12
   H2O + S-Formylglutathione ⇌ H+ + Formate + GSH  (cytosol)
   Genes: smb20171 or smc01273

Genes: smb21192, smb20199, smc03983, smb20202, smb20186, smb20170, smc01270, sma2113, smb20171, smc01273